PlantCoreMetabolism v1.3.0 (cropsinsilico/tissue-specific-FBA-models): fattyacidbiosynthesis
Organism: an organism or community that the file does not name
60 reactions and 51 genes.

1. RXN-9514:3-oxoacyl-[acyl-carrier protein] reductase (RXN_9514_p), EC 1.1.1.100
   H+ + NADPH + Acetoacetyl_ACPs -> Beta 3 hydroxybutyryl ACPs + NADP  (plastid)

2. 4.2.1.58-RXN:Crotonoyl-[acyl-carrier protein] hydratase (4.2.1.58_RXN_p)
   Beta 3 hydroxybutyryl ACPs <-> Crotonyl_ACPs + H2O  (plastid)
   Genes: Glyma.15G052500 or Glyma.08G073900 or Glyma.08G179900 or Glyma.05G118800 or Glyma.05G118900

3. RXN-9657:Enoyl-[acyl-carrier protein] reductase (NADH) (RXN_9657_p), EC 1.3.1.9
   H+ + NADH + Crotonyl_ACPs -> Butanoyl_ACPs + NAD  (plastid)
   Genes: Glyma.08G345900 or Glyma.11G101400 or Glyma.18G156100 or Glyma.12G027300

4. RXN-9516:3-oxoacyl-[acyl-carrier protein] synthase (RXN_9516_p), EC 2.3.1.41
   MALONYL_ACP + H+ + Butanoyl_ACPs -> ACP + 3 oxo hexanoyl ACPs + CARBON-DIOXIDE  (plastid)
   Genes: Glyma.18G270400 or Glyma.08G084300 or Glyma.05G129600

5. RXN-9518:3-oxoacyl-[acyl-carrier protein] reductase (RXN_9518_p), EC 1.1.1.100
   H+ + 3 oxo hexanoyl ACPs + NADPH -> R 3 hydroxyhexanoyl ACPs + NADP  (plastid)

6. RXN-9520:3-hydroxydecanoyl-[acyl-carrier protein] dehydratase (RXN_9520_p), EC 4.2.1.59
   R 3 hydroxyhexanoyl ACPs -> H2O + Hex 2 enoyl ACPs  (plastid)

7. RXN-9658:Enoyl-[acyl-carrier protein] reductase (NADPH, B-specific) (RXN_9658_p), EC 1.3.1.9
   NADH + H+ + Hex 2 enoyl ACPs -> Hexanoyl_ACPs + NAD  (plastid)
   Genes: Glyma.11G101400 or Glyma.18G156100 or Glyma.12G027300 or Glyma.08G345900

8. RXN-9523:3-oxoacyl-[acyl-carrier protein] synthase (RXN_9523_p), EC 2.3.1.41
   MALONYL_ACP + H+ + Hexanoyl_ACPs -> 3 Oxo octanoyl ACPs + CARBON-DIOXIDE + ACP  (plastid)
   Genes: Glyma.08G084300 or Glyma.05G129600 or Glyma.18G270400

9. RXN-9524:3-oxoacyl-[acyl-carrier protein] reductase (RXN_9524_p), EC 1.1.1.100
   3 Oxo octanoyl ACPs + H+ + NADPH -> NADP + 3 Hydroxy octanoyl ACPs  (plastid)

10. 4.2.1.59-RXN:3-hydroxyoctanoyl-[acyl-carrier protein] dehydratase (4.2.1.59_RXN_p)
   3 Hydroxy octanoyl ACPs -> 2 Octenoyl ACPs + H2O  (plastid)

11. RXN-9659:Enoyl-[acyl-carrier protein] reductase (NADPH, B-specific) (RXN_9659_p), EC 1.3.1.9
   H+ + 2 Octenoyl ACPs + NADH -> Octanoyl_ACPs + NAD  (plastid)
   Genes: Glyma.08G345900 or Glyma.11G101400 or Glyma.18G156100 or Glyma.12G027300

12. RXN-9527:3-oxoacyl-[acyl-carrier protein] synthase (RXN_9527_p), EC 2.3.1.41
   MALONYL_ACP + H+ + Octanoyl_ACPs -> CARBON-DIOXIDE + ACP + 3 oxo decanoyl ACPs  (plastid)
   Genes: Glyma.08G084300 or Glyma.05G129600 or Glyma.18G270400

13. RXN-9528:3-oxoacyl-[acyl-carrier protein] reductase (RXN_9528_p), EC 1.1.1.100
   H+ + 3 oxo decanoyl ACPs + NADPH -> NADP + Beta hydroxydecanoyl ACPs  (plastid)

14. RXN-9655:NIL (RXN_9655_p), EC 4.2.1.59
   Beta hydroxydecanoyl ACPs -> Trans D2 decenoyl ACPs + H2O  (plastid)

15. RXN-9660:Enoyl-[acyl-carrier protein] reductase (NADPH, B-specific) (RXN_9660_p), EC 1.3.1.9
   Trans D2 decenoyl ACPs + H+ + NADH -> NAD + Decanoyl_ACPs  (plastid)
   Genes: Glyma.18G156100 or Glyma.08G345900 or Glyma.12G027300 or Glyma.11G101400

16. RXN-9531:3-oxoacyl-[acyl-carrier protein] synthase (RXN_9531_p), EC 2.3.1.41
   MALONYL_ACP + H+ + Decanoyl_ACPs -> CARBON-DIOXIDE + 3 oxo dodecanoyl ACPs + ACP  (plastid)
   Genes: Glyma.18G270400 or Glyma.05G129600 or Glyma.08G084300

17. RXN-9532:3-oxoacyl-[acyl-carrier protein] reductase (RXN_9532_p), EC 1.1.1.100
   H+ + 3 oxo dodecanoyl ACPs + NADPH -> R 3 hydroxydodecanoyl ACPs + NADP  (plastid)

18. RXN-9533:3-hydroxyoctanoyl-[acyl-carrier protein] dehydratase (RXN_9533_p), EC 4.2.1.59
   R 3 hydroxydodecanoyl ACPs -> H2O + Dodec 2 enoyl ACPs  (plastid)

19. RXN-9661:Enoyl-[acyl-carrier protein] reductase (NADPH, B-specific) (RXN_9661_p), EC 1.3.1.9
   H+ + NADH + Dodec 2 enoyl ACPs -> Dodecanoyl_ACPs + NAD  (plastid)
   Genes: Glyma.11G101400 or Glyma.18G156100 or Glyma.08G345900 or Glyma.12G027300

20. RXN-9535:3-oxoacyl-[acyl-carrier protein] synthase (RXN_9535_p), EC 2.3.1.41
   Dodecanoyl_ACPs + H+ + MALONYL_ACP -> ACP + 3 oxo myristoyl ACPs + CARBON-DIOXIDE  (plastid)
   Genes: Glyma.18G270400 or Glyma.08G084300 or Glyma.05G129600

21. RXN-9536:3-oxoacyl-[acyl-carrier protein] reductase (RXN_9536_p), EC 1.1.1.100
   3 oxo myristoyl ACPs + H+ + NADPH -> R 3 hydroxymyristoyl ACPs + NADP  (plastid)

22. RXN-9537:3-hydroxyoctanoyl-[acyl-carrier protein] dehydratase (RXN_9537_p), EC 4.2.1.59
   R 3 hydroxymyristoyl ACPs -> Tetradec 2 enoyl ACPs + H2O  (plastid)

23. RXN-9662:Enoyl-[acyl-carrier protein] reductase (NADPH, B-specific) (RXN_9662_p), EC 1.3.1.9
   H+ + Tetradec 2 enoyl ACPs + NADH -> Myristoyl_ACPs + NAD  (plastid)
   Genes: Glyma.12G027300 or Glyma.08G345900 or Glyma.11G101400 or Glyma.18G156100

24. RXN-9539:3-oxoacyl-[acyl-carrier protein] synthase (RXN_9539_p), EC 2.3.1.41
   MALONYL_ACP + H+ + Myristoyl_ACPs -> 3 oxo palmitoyl ACPs + ACP + CARBON-DIOXIDE  (plastid)
   Genes: Glyma.18G270400 or Glyma.08G084300 or Glyma.05G129600

25. RXN-9540:3-oxoacyl-[acyl-carrier protein] reductase (RXN_9540_p), EC 1.1.1.100
   H+ + 3 oxo palmitoyl ACPs + NADPH -> R 3 Hydroxypalmitoyl ACPs + NADP  (plastid)

26. 4.2.1.61-RXN:a 3-hydroxypalmitoyl-[acyl-carrier protein] dehydratase (4.2.1.61_RXN_p)
   R 3 Hydroxypalmitoyl ACPs -> H2O + 2 Hexadecenoyl ACPs  (plastid)

27. RXN-9663:Enoyl-[acyl-carrier protein] reductase (NADPH, B-specific) (RXN_9663_p), EC 1.3.1.9
   H+ + NADH + 2 Hexadecenoyl ACPs -> Palmitoyl_ACPs + NAD  (plastid)
   Genes: Glyma.18G156100 or Glyma.08G345900 or Glyma.11G101400 or Glyma.12G027300

28. RXN-9549:NIL (RXN_9549_p), EC 3.1.2.14
   Palmitoyl_ACPs + H2O -> H+ + ACP + Palmitate  (plastid)
   Genes: Glyma.03G002300

29. RXN-9632:3-ketoacyl-[acp] synthase (RXN_9632_p), EC 2.3.1.41
   Palmitoyl_ACPs + MALONYL-COA + H+ -> CARBON-DIOXIDE + 3-oxo-stearoyl-ACPs + CO-A  (plastid)

30. RXN-9633:3-oxoacyl-[acyl-carrier-protein] reductase (RXN_9633_p), EC 1.1.1.100
   NADPH + H+ + 3-oxo-stearoyl-ACPs -> NADP + R-3-hydroxystearoyl-ACPs  (plastid)

31. RXN-9634:3-hydroxyacyl-[acyl-carrier-protein] dehydratase (RXN_9634_p), EC 4.2.1.59
   R-3-hydroxystearoyl-ACPs -> Octadec-2-enoyl-ACPs + H2O  (plastid)

32. RXN-9635:Octadec-2-enoyl-ACP reductase [NADH] (RXN_9635_p), EC 1.3.1.9
   H+ + Octadec-2-enoyl-ACPs + NADH -> H2O + Stearoyl-ACPs + NAD  (plastid)
   Genes: Glyma.11G101400 or Glyma.18G156100 or Glyma.12G027300 or Glyma.08G345900

33. RXN-9548:stearoyl ACP hydrolase (RXN_9548_p), EC 3.1.2.14
   H2O + Stearoyl-ACPs -> H+ + ACP + STEARIC-ACID  (plastid)

34. RXN-7903:stearoyl-ACP desaturase (RXN_7903_p)
   2 Reduced_ferredoxins + Stearoyl-ACPs -> 2 Oxidized_ferredoxins + Oleoyl-ACPs  (plastid)
   Genes: Glyma.14G121400 or Glyma.13G038600 or Glyma.13G038700 or Glyma.07G207200 or Glyma.02G138100

35. 3.1.2.14-RXN:Oleoyl-ACP hydrolase (3.1.2.14_RXN_p)
   H2O + Oleoyl-ACPs -> OLEATE-CPD + H+ + ACP  (plastid)
   Genes: Glyma.05G012300 or Glyma.06G168000 or Glyma.04G197400 or Glyma.20G122900 or Glyma.08G349200 or Glyma.04G197500 or Glyma.17G120400 or Glyma.06G168100 or Glyma.06G211300 or Glyma.18G167300 or Glyma.10G268200 or Glyma.04G151600

36. Oleoyl-ACP desaturase (Oleoyl_ACP_desaturase_p)
   Oleoyl-ACPs + 2 Reduced_ferredoxins -> Octadecadienoyl-ACP + 2 Oxidized_ferredoxins  (plastid)

37. Octadecadienoyl-ACP hydrolase (Octadecadienoyl_ACP_hydrolase_p), EC 3.1.2.14
   H2O + Octadecadienoyl-ACP -> Octadecadienoate + H+ + ACP  (plastid)

38. Octadecadienoyl-ACP desaturase (Octadecadienoyl_ACP_desaturase_p)
   2 Reduced_ferredoxins + Octadecadienoyl-ACP -> Octadecatrienoyl-ACP + 2 Oxidized_ferredoxins  (plastid)

39. Octadecatrienoyl-ACP hydrolase (Octadecatrienoyl_ACP_hydrolase_p), EC 3.1.2.14
   Octadecatrienoyl-ACP + H2O -> ACP + LINOLENIC_ACID + H+  (plastid)

40. RXN1G-368:3-ketoacyl-[acp] synthase (RXN1G_368_p), EC 2.3.1.41
   H+ + Stearoyl-ACPs + MALONYL-COA -> CARBON-DIOXIDE + CO-A + 3-oxo-arachidoyl-ACPs  (plastid)

41. RXN1G-349:3-oxoacyl-[acyl-carrier-protein] reductase (RXN1G_349_p), EC 1.1.1.100
   H+ + 3-oxo-arachidoyl-ACPs + NADPH -> R-3-hydroxyarachidoyl-ACPs + NADP  (plastid)

42. RXN1G-320:3-hydroxyacyl-[acyl-carrier-protein] dehydratase (RXN1G_320_p), EC 4.2.1.59
   R-3-hydroxyarachidoyl-ACPs -> trans-delta2-arachidoyl-ACPs + H2O  (plastid)

43. RXN1G-395:Trans-delta-2-arachidoyl ACP reductase [NADH] (RXN1G_395_p), EC 1.3.1.9
   H+ + NADH + trans-delta2-arachidoyl-ACPs -> H2O + NAD + Arachidoyl-ACPs  (plastid)

44. RXN1G-445:3-ketoacyl-[acp] synthase (RXN1G_445_p), EC 2.3.1.41
   H+ + Arachidoyl-ACPs + MALONYL-COA -> CARBON-DIOXIDE + CO-A + 3-oxo-behenoyl-ACPs  (plastid)

45. RXN1G-469:3-oxoacyl-[acyl-carrier-protein] reductase (RXN1G_469_p), EC 1.1.1.100
   H+ + 3-oxo-behenoyl-ACPs + NADPH -> R-3-hydroxybehenoyl-ACPs + NADP  (plastid)

46. RXN1G-363:3-hydroxyacyl-[acyl-carrier-protein] dehydratase (RXN1G_363_p), EC 4.2.1.59
   R-3-hydroxybehenoyl-ACPs -> trans-delta2-behenoyl-ACPs + H2O  (plastid)

47. RXN1G-488:Trans-delta-2-behenoyl ACP reductase [NADH] (RXN1G_488_p), EC 1.3.1.9
   trans-delta2-behenoyl-ACPs + H+ + NADH -> Behenoyl-ACPs + H2O + NAD  (plastid)

48. docosanoate biosynthesis (docosanoate_biosynthesis_p), EC 3.1.2.14
   H2O + Behenoyl-ACPs -> H+ + ACP + DOCOSANOATE  (plastid)

49. arachidate biosynthesis (arachidate_biosynthesis_p), EC 3.1.2.14
   H2O + Arachidoyl-ACPs -> H+ + ACP + ARACHIDIC_ACID  (plastid)

50. Arachidoyl-ACP desaturase (Arachidoyl_ACP_desaturase_p)
   2 Reduced_ferredoxins + Arachidoyl-ACPs -> 2 Oxidized_ferredoxins + Eicosenoyl-ACP  (plastid)

51. gadoleic acid biosynthesis (gadoleic_acid_biosynthesis_p), EC 3.1.2.14
   Eicosenoyl-ACP + H2O -> CPD-16709 + H+ + ACP  (plastid)

52. palmitoyl-ACP desaturase (palmitoyl_ACP_desaturase_p)
   2 Reduced_ferredoxins + Palmitoyl_ACPs -> Palmitoleoyl-ACP + 2 Oxidized_ferredoxins  (plastid)

53. hexadecenoate_biosynthesis_p, EC 3.1.2.14
   Palmitoleoyl-ACP + H2O -> H+ + CPD-9245 + ACP  (plastid)

54. palmitoleoyl-ACP desaturase (palmitoleoyl_ACP_desaturase_p)
   Palmitoleoyl-ACP + 2 Reduced_ferredoxins -> 2 Oxidized_ferredoxins + hexadecadienoate ACP  (plastid)

55. hexadecadienoate biosynthesis (hexadecadienoate_biosynthesis_p), EC 3.1.2.14
   H2O + hexadecadienoate ACP -> H+ + CPD-17412 + ACP  (plastid)

56. hexadecadienoate ACP desaturase (hexadecadienoate_ACP_desaturase_p)
   2 Reduced_ferredoxins + hexadecadienoate ACP -> hexadecatrienoate ACP + 2 Oxidized_ferredoxins  (plastid)

57. hexadecatrienoate biosynthesis (hexadecatrienoate_biosynthesis_p), EC 3.1.2.14
   H2O + hexadecatrienoate ACP -> H+ + ACP + CPD-17291  (plastid)

58. GLUC1PURIDYLTRANS-RXN:UTP--glucose-1-phosphate uridylyltransferase (GLUC1PURIDYLTRANS_RXN_p), EC 2.7.7.9
   0.85 H+ + 0.18 UTP + 0.82 UTP + GLC-1-P <-> UDP_GLUCOSE + 0.55 PPi + 0.45 bPPI  (plastid)
   Genes: Glyma.12G133100 or Glyma.18G044400 or Glyma.18G025500 or Glyma.11G231700 or Glyma.04G245100 or Glyma.02G241100 or Glyma.19G104700 or Glyma.06G118100 or Glyma.04G245100 or Glyma.13G152500 or Glyma.09G113700 or Glyma.06G001900 or Glyma.U041600 or Glyma.10G114200 or Glyma.14G210700

59. RXN-1223:UDP-sulfoquinovose synthase (RXN_1223_p), EC 3.13.1.1
   Sulfite + UDP_GLUCOSE + H+ -> UDP-SULFOQUINOVOSE + H2O  (plastid)
   Genes: Glyma.19G133100 or Glyma.03G131100

60. RXN-1224:UDP-sulfoquinovose synthase (RXN_1224_p), EC 2.4.1.-
   UDP-SULFOQUINOVOSE + 1,2-Diacyl-sn-glycerol -> H+ + SULFOQUINOVOSYLDIACYLGLYCEROL + UDP  (plastid)
   Genes: Glyma.03G078300 or Glyma.18G197600 or Glyma.16G075500 or Glyma.07G146400 or Glyma.01G113000